Path2Models BMID000000141468: Fatty acid degradation
Organism: Caenorhabditis elegans
35 reactions and 50 genes.
The model assigns no subsystems; reactions are grouped by the KEGG pathway of their KEGG reaction, so a group may be only a fragment of its pathway. Arrows are two-way because the pipeline did not curate directions.

1. myristoyl-CoA:acetylCoA C-myristoyltransferase, EC 2.3.1.155, 2.3.1.16, 2.3.1.9
   CoA + 3-oxopalmitoyl-CoA(4-) ⇌ acetyl-CoA(4-) + myristoyl-CoA(4-)  (intracellular)
   Genes: CELE_B0303_3 or CELE_F53A2_7
   KEGG R03991

2. Lauroyl-CoA:acetyl-CoA C-acyltransferase, EC 2.3.1.155, 2.3.1.16, 2.3.1.9
   CoA + 3-oxotetradecanoyl-CoA ⇌ acetyl-CoA(4-) + lauroyl-CoA(4-)  (intracellular)
   Genes: CELE_B0303_3 or CELE_F53A2_7
   KEGG R03858

3. Decanoyl-CoA:acetyl-CoA C-acyltransferase, EC 2.3.1.155, 2.3.1.16, 2.3.1.9
   CoA + 3-oxolauroyl-CoA ⇌ acetyl-CoA(4-) + decanoyl-CoA  (intracellular)
   Genes: CELE_B0303_3 or CELE_F53A2_7
   KEGG R04742

4. Octanoyl-CoA:acetyl-CoA C-acyltransferase, EC 2.3.1.155, 2.3.1.16, 2.3.1.9
   CoA + 3-oxodecanoyl-CoA ⇌ acetyl-CoA(4-) + octanoyl-CoA(4-)  (intracellular)
   Genes: CELE_B0303_3 or CELE_F53A2_7
   KEGG R03778

5. Hexanoyl-CoA:acetyl-CoA C-acyltransferase, EC 2.3.1.155, 2.3.1.16, 2.3.1.9
   CoA + 3-oxooctanoyl-CoA ⇌ acetyl-CoA(4-) + hexanoyl-CoA  (intracellular)
   Genes: CELE_B0303_3 or CELE_F53A2_7
   KEGG R04747

6. butanoyl-CoA:acetyl-CoA C-butanoyltransferase, EC 2.3.1.155, 2.3.1.16, 2.3.1.9
   CoA + 3-oxohexanoyl-CoA ⇌ acetyl-CoA(4-) + butanoyl-CoA  (intracellular)
   Genes: CELE_B0303_3 or CELE_F53A2_7 or CELE_T02G5_7 or CELE_T02G5_8
   KEGG R01177

7. Acetyl-CoA:acetyl-CoA C-acetyltransferase, EC 2.3.1.16, 2.3.1.9
   CoA + acetoacetyl-CoA(4-) ⇌ 2 acetyl-CoA(4-)  (intracellular)
   Genes: CELE_T02G5_7 or CELE_T02G5_8
   KEGG R00238

8. Butanoyl-CoA:oxygen 2-oxidoreductase, EC 1.3.3.6, 1.3.8.1, 1.3.8.7, 1.3.99.-, 1.3.99.2, 1.3.99.3
   H(+) + crotonoyl-CoA(4-) + FADH2 ⇌ H(+) + butanoyl-CoA + FAD  (intracellular)
   Genes: CELE_K06A5_6 or CELE_K05F1_3 or CELE_T25G12_5 or CELE_C48B4_1 or CELE_F08A8_1 or CELE_F08A8_3 or CELE_F08A8_4 or CELE_F58F9_7 or CELE_F59F4_1
   KEGG R01175

9. Hexanoyl-CoA:(acceptor) 2,3-oxidoreductase, EC 1.3.3.6, 1.3.8.1, 1.3.8.7, 1.3.8.8, 1.3.99.-, 1.3.99.13, 1.3.99.2, 1.3.99.3
   H(+) + FADH2 + trans-hex-2-enoyl-CoA ⇌ H(+) + hexanoyl-CoA + FAD  (intracellular)
   Genes: CELE_K06A5_6 or CELE_K05F1_3 or CELE_T25G12_5 or CELE_C48B4_1 or CELE_F08A8_1 or CELE_F08A8_3 or CELE_F08A8_4 or CELE_F58F9_7 or CELE_F59F4_1 or CELE_W09H1_5 or CELE_Y48A6B_9
   KEGG R04751

10. Octanoyl-CoA:oxygen 2-oxidoreductase, EC 1.3.3.6, 1.3.8.7, 1.3.8.8, 1.3.99.-, 1.3.99.13, 1.3.99.3
   H(+) + octanoyl-CoA(4-) + FAD ⇌ H(+) + FADH2 + trans-oct-2-enoyl-CoA  (intracellular)
   Genes: CELE_K05F1_3 or CELE_T25G12_5 or CELE_C48B4_1 or CELE_F08A8_1 or CELE_F08A8_3 or CELE_F08A8_4 or CELE_F58F9_7 or CELE_F59F4_1 or CELE_W09H1_5 or CELE_Y48A6B_9
   KEGG R03777

11. (S)-Hydroxyoctanoyl-CoA hydro-lyase, EC 4.2.1.17, 4.2.1.74
   H2O + trans-oct-2-enoyl-CoA ⇌ (S)-3-hydroxyoctanoyl-CoA  (intracellular)
   Genes: CELE_C29F3_1 or CELE_T05G5_6 or CELE_T08B2_7
   KEGG R04746

12. (S)-hydroxyoctanoyl-CoA:NAD+ oxidoreductase, EC 1.1.1.211, 1.1.1.35
   H(+) + NADH(2-) + 3-oxooctanoyl-CoA ⇌ (S)-3-hydroxyoctanoyl-CoA + NAD(+)  (intracellular)
   Genes: CELE_C29F3_1 or CELE_T08B2_7 or CELE_B0272_3 or CELE_F01G10_2 or CELE_F01G10_3 or CELE_F54C8_1 or CELE_R09B5_6
   KEGG R04745

13. (S)-3-Hydroxyhexadecanoyl-CoA:NAD+ oxidoreductase, EC 1.1.1.211, 1.1.1.35
   H(+) + NADH(2-) + 3-oxopalmitoyl-CoA(4-) ⇌ NAD(+) + (S)-3-hydroxypalmitoyl-CoA  (intracellular)
   Genes: CELE_C29F3_1 or CELE_T08B2_7 or CELE_B0272_3 or CELE_F01G10_2 or CELE_F01G10_3 or CELE_F54C8_1 or CELE_R09B5_6
   KEGG R04737

14. (S)-3-Hydroxyhexadecanoyl-CoA hydro-lyase, EC 4.2.1.17, 4.2.1.74
   H2O + (E)-hexadec-2-enoyl-CoA ⇌ (S)-3-hydroxypalmitoyl-CoA  (intracellular)
   Genes: CELE_C29F3_1 or CELE_T05G5_6 or CELE_T08B2_7
   KEGG R04738

15. (S)-3-Hydroxytetradecanoyl-CoA:NAD+ oxidoreductase, EC 1.1.1.211, 1.1.1.35
   H(+) + NADH(2-) + 3-oxotetradecanoyl-CoA ⇌ (S)-3-hydroxytetradecanoyl-CoA + NAD(+)  (intracellular)
   Genes: CELE_C29F3_1 or CELE_T08B2_7 or CELE_B0272_3 or CELE_F01G10_2 or CELE_F01G10_3 or CELE_F54C8_1 or CELE_R09B5_6
   KEGG R04739

16. (S)-3-Hydroxytetradecanoyl-CoA hydro-lyase, EC 4.2.1.17, 4.2.1.74
   H2O + trans-tetradec-2-enoyl-CoA ⇌ (S)-3-hydroxytetradecanoyl-CoA  (intracellular)
   Genes: CELE_C29F3_1 or CELE_T05G5_6 or CELE_T08B2_7
   KEGG R04740

17. (S)-3-hydroxydodecanoyl-CoA:NAD+ oxidoreductase, EC 1.1.1.211, 1.1.1.35
   H(+) + NADH(2-) + 3-oxolauroyl-CoA ⇌ (S)-3-hydroxylauroyl-CoA + NAD(+)  (intracellular)
   Genes: CELE_C29F3_1 or CELE_T08B2_7 or CELE_B0272_3 or CELE_F01G10_2 or CELE_F01G10_3 or CELE_F54C8_1 or CELE_R09B5_6
   KEGG R04741

18. (S)-3-Hydroxydodecanoyl-CoA hydro-lyase, EC 4.2.1.17, 4.2.1.74
   H2O + trans-dodec-2-enoyl-CoA(4-) ⇌ (S)-3-hydroxylauroyl-CoA  (intracellular)
   Genes: CELE_C29F3_1 or CELE_T05G5_6 or CELE_T08B2_7
   KEGG R04170

19. (S)-hydroxydecanoyl-CoA:NAD+ oxidoreductase, EC 1.1.1.211, 1.1.1.35
   H(+) + NADH(2-) + 3-oxodecanoyl-CoA ⇌ (S)-3-hydroxydecanoyl-CoA + NAD(+)  (intracellular)
   Genes: CELE_C29F3_1 or CELE_T08B2_7 or CELE_B0272_3 or CELE_F01G10_2 or CELE_F01G10_3 or CELE_F54C8_1 or CELE_R09B5_6
   KEGG R04743

20. (S)-Hydroxydecanoyl-CoA hydro-lyase, EC 4.2.1.17, 4.2.1.74
   H2O + trans-dec-2-enoyl-CoA ⇌ (S)-3-hydroxydecanoyl-CoA  (intracellular)
   Genes: CELE_C29F3_1 or CELE_T05G5_6 or CELE_T08B2_7
   KEGG R04744

21. (S)-hydroxyhexanoyl-CoA:NAD+ oxidoreductase, EC 1.1.1.211, 1.1.1.35
   H(+) + NADH(2-) + 3-oxohexanoyl-CoA ⇌ (S)-3-hydroxyhexanoyl-CoA + NAD(+)  (intracellular)
   Genes: CELE_C29F3_1 or CELE_T08B2_7 or CELE_B0272_3 or CELE_F01G10_2 or CELE_F01G10_3 or CELE_F54C8_1 or CELE_R09B5_6
   KEGG R04748

22. (S)-Hydroxyhexanoyl-CoA hydro-lyase, EC 4.2.1.-, 4.2.1.17, 4.2.1.74
   H2O + trans-hex-2-enoyl-CoA ⇌ (S)-3-hydroxyhexanoyl-CoA  (intracellular)
   Genes: CELE_C29F3_1 or CELE_T05G5_6 or CELE_T08B2_7
   KEGG R04749

23. (S)-3-Hydroxybutanoyl-CoA:NAD+ oxidoreductase, EC 1.1.1.157, 1.1.1.211, 1.1.1.35
   H(+) + NADH(2-) + acetoacetyl-CoA(4-) ⇌ (S)-3-hydroxybutanoyl-CoA(4-) + NAD(+)  (intracellular)
   Genes: CELE_B0272_3 or CELE_F01G10_2 or CELE_F01G10_3 or CELE_F54C8_1 or CELE_R09B5_6
   KEGG R01975

24. (S)-3-Hydroxybutanoyl-CoA hydro-lyase, EC 4.2.1.-, 4.2.1.116, 4.2.1.17, 4.2.1.55
   H2O + crotonoyl-CoA(4-) ⇌ (S)-3-hydroxybutanoyl-CoA(4-)  (intracellular)
   Genes: CELE_C29F3_1 or CELE_T05G5_6 or CELE_T08B2_7
   KEGG R03026

25. primary_alcohol:NAD+ oxidoreductase, EC 1.1.1.1, 1.1.1.71
   H(+) + NADH(2-) + aldehyde ⇌ NAD(+) + a primary alcohol  (intracellular)
   Genes: CELE_D2063_1 or CELE_H24K24_3 or CELE_K12G11_3 or CELE_K12G11_4
   KEGG R00623, R07326

26. Aldehyde:NAD+ oxidoreductase, EC 1.2.1.3, 1.2.1.5
   H2O + aldehyde + NAD(+) ⇌ 2 H(+) + NADH(2-) + fatty acid anion  (intracellular)
   Genes: CELE_F01F1_6 or CELE_F54D8_3 or CELE_T05H4_13 or CELE_Y69F12A_2
   KEGG R00538, R00631

27. Fatty acid,reduced-flaboprotein:oxygen oxidoreductase (RH-hydroxylating or -epoxidizing), EC 1.14.14.1
   2-hydroxy fatty acid + H2O + an oxidized flavoprotein ⇌ a reduced flavoprotein + dioxygen + fatty acid anion  (intracellular)
   Genes: CELE_C49C8_4 or CELE_F42A9_5 or CELE_R08F11_3 or CELE_Y49C4A_9
   KEGG R04121

28. Decanoyl-CoA:(acceptor) 2,3-oxidoreductase, EC 1.3.3.6, 1.3.8.7, 1.3.8.8, 1.3.99.-, 1.3.99.13, 1.3.99.3
   H(+) + FADH2 + trans-dec-2-enoyl-CoA ⇌ H(+) + decanoyl-CoA + FAD  (intracellular)
   Genes: CELE_K05F1_3 or CELE_T25G12_5 or CELE_C48B4_1 or CELE_F08A8_1 or CELE_F08A8_3 or CELE_F08A8_4 or CELE_F58F9_7 or CELE_F59F4_1 or CELE_W09H1_5 or CELE_Y48A6B_9
   KEGG R04754

29. Lauroyl-CoA:(acceptor) 2,3-oxidoreductase, EC 1.3.3.6, 1.3.8.7, 1.3.8.8, 1.3.99.-, 1.3.99.13, 1.3.99.3
   H(+) + lauroyl-CoA(4-) + FAD ⇌ H(+) + FADH2 + trans-dodec-2-enoyl-CoA(4-)  (intracellular)
   Genes: CELE_K05F1_3 or CELE_T25G12_5 or CELE_C48B4_1 or CELE_F08A8_1 or CELE_F08A8_3 or CELE_F08A8_4 or CELE_F58F9_7 or CELE_F59F4_1 or CELE_W09H1_5 or CELE_Y48A6B_9
   KEGG R03857

30. Tetradecanoyl-CoA:(acceptor) 2,3-oxidoreductase, EC 1.3.3.6, 1.3.8.7, 1.3.8.8, 1.3.8.9, 1.3.99.-, 1.3.99.13, 1.3.99.3
   H(+) + myristoyl-CoA(4-) + FAD ⇌ H(+) + FADH2 + trans-tetradec-2-enoyl-CoA  (intracellular)
   Genes: CELE_K05F1_3 or CELE_T25G12_5 or CELE_C48B4_1 or CELE_F08A8_1 or CELE_F08A8_3 or CELE_F08A8_4 or CELE_F58F9_7 or CELE_F59F4_1 or CELE_E04F6_5 or CELE_W09H1_5 or CELE_Y48A6B_9
   KEGG R03990

31. cis,cis-3,6-Dodecadienoyl-CoA delta3-cis-delta2-trans-isomerase, EC 5.3.3.8
   trans,cis-Lauro-2,6-dienoyl-CoA ⇌ cis,cis-3,6-Dodecadienoyl-CoA  (intracellular)
   Genes: CELE_R06F6_9
   KEGG R04756

32. Glutaryl-CoA:(acceptor) 2,3-oxidoreductase (decarboxylating), EC 1.3.8.6, 1.3.99.7
   H(+) + CO(2) + crotonoyl-CoA(4-) + FADH2 ⇌ 2 H(+) + glutaryl-CoA(5-) + FAD  (intracellular)
   Genes: CELE_F54D5_7
   KEGG R02487

33. Palmitoyl-CoA:oxygen 2-oxidoreductase, EC 1.3.3.6, 1.3.8.7, 1.3.8.8, 1.3.8.9, 1.3.99.-, 1.3.99.13, 1.3.99.3
   H(+) + palmitoyl-CoA + FAD ⇌ H(+) + FADH2 + (E)-hexadec-2-enoyl-CoA  (intracellular)
   Genes: CELE_K05F1_3 or CELE_T25G12_5 or CELE_C48B4_1 or CELE_F08A8_1 or CELE_F08A8_3 or CELE_F08A8_4 or CELE_F58F9_7 or CELE_F59F4_1 or CELE_E04F6_5 or CELE_W09H1_5 or CELE_Y48A6B_9
   KEGG R01279

34. Palmitate:CoA ligase (AMP-forming), EC 6.2.1.12, 6.2.1.3
   diphosphate(3-) + AMP + palmitoyl-CoA ⇌ palmitate + CoA + ATP  (intracellular)
   Genes: CELE_C46F4_2 or CELE_F28F8_2 or CELE_F37C12_7 or CELE_F47G6_2 or CELE_R07C3_4 or CELE_R09E10_3 or CELE_R09E10_4 or CELE_T08B1_6 or CELE_Y65B4BL_5 or CELE_Y76A2B_3
   KEGG R01280

35. Palmitoyl-CoA:L-carnitine O-palmitoyltransferase, EC 2.3.1.21
   (R)-carnitine + palmitoyl-CoA ⇌ CoA + (S)-palmitoylcarnitine  (intracellular)
   Genes: CELE_R07H5_2 or CELE_Y46G5A_17
   KEGG R01923

Genes: CELE_C29F3_1, CELE_T05G5_6, CELE_T08B2_7, CELE_B0272_3, CELE_F01G10_2, CELE_F01G10_3, CELE_F54C8_1, CELE_R09B5_6, CELE_B0303_3, CELE_F53A2_7, CELE_T02G5_7, CELE_T02G5_8, CELE_K06A5_6, CELE_K05F1_3, CELE_T25G12_5, CELE_C48B4_1, CELE_F08A8_1, CELE_F08A8_3, CELE_F08A8_4, CELE_F58F9_7, CELE_F59F4_1, CELE_W09H1_5, CELE_Y48A6B_9, CELE_R06F6_9, CELE_D2063_1, CELE_H24K24_3, CELE_K12G11_3, CELE_K12G11_4, CELE_F54D5_7, CELE_E04F6_5, CELE_F01F1_6, CELE_F54D8_3, CELE_T05H4_13, CELE_Y69F12A_2, CELE_C49C8_4, CELE_F42A9_5, CELE_R08F11_3, CELE_Y49C4A_9, CELE_C46F4_2, CELE_F28F8_2, CELE_F37C12_7, CELE_F47G6_2, CELE_R07C3_4, CELE_R09E10_3, CELE_R09E10_4, CELE_T08B1_6, CELE_Y65B4BL_5, CELE_Y76A2B_3, CELE_R07H5_2, CELE_Y46G5A_17